Gut microbiome atlas model msp_0315: Reactions with no subsystem (part 1 of 3)
Organism: Firmicutes bacterium CAG:145 (metagenomic species pangenome msp_0315)
459 reactions.

reaction | equation | compartment | EC | gene rule | PMID
rxn00067: CoA:NAD+ oxidoreductase | NADH + H+ + CoA-disulfide -> NAD + 2 CoA | cytosol | 1.8.1.14 | - | -
rxn00106: Triphosphate phosphohydrolase | Phosphate + PPi -> H2O + Triphosphate | cytosol | 3.6.1.25, 3.6.1.1 | - | -
rxn00104: ATP:polyphosphate phosphotransferase | ADP + H+ + Triphosphate -> ATP + PPi | cytosol | 2.7.4.1 | - | -
rxn10052: adenylate kinase (Inorganic triphosphate) | AMP + H+ + Triphosphate <-> ADP + PPi | cytosol | 2.7.4.3 | - | -
rxn00142: S-Adenosyl-L-homocysteine aminohydrolase | NH3 + S-Inosyl-L-homocysteine -> H2O + S-Adenosyl-homocysteine + H+ | cytosol | 3.5.4.28 | - | -
rxn04046: S-adenosyl-L-methionine:cobalt-factor-II C20-methyltransferase | S-Adenosyl-L-methionine + Cobalt-precorrin 2 <-> S-Adenosyl-homocysteine + H+ + Cobalt-precorrin 3 | cytosol | 2.1.1.151 | - | -
rxn09557: uroporphyrinogen methyltransferase | 2 S-Adenosyl-L-methionine + UroporphyrinogenIII <-> 2 S-Adenosyl-homocysteine + 4 H+ + Sirohydrochlorin | cytosol | 2.1.1.107 | - | -
rxn12221: sirohydrochlorin ferrochelatase | Fe2+ + Sirohydrochlorin <-> 2 H+ + Siroheme | cytosol | - | - | -
Biomass_Bacteria | 54.613 H2O + 59.98 ATP + 0.001787 NAD + 4.5e-05 NADH + 0.000335 NADPH + 0.000112 NADP + 0.000168 CoA + 0.01128 NH3 + 0.000223 FAD + 0.000223 Pyridoxal phosphate + 0.000223 S-Adenosyl-L-methionine + 0.000279 Acetyl-CoA + 0.2557 L-Glutamate + 0.000223 Heme + 0.003008 Mn2+ + 0.5953 Glycine + 0.003008 Zn2+ + 0.4991 L-Alanine + 0.2091 GTP + 0.3334 L-Lysine + 0.2342 L-Aspartate + 0.000223 GSH + 0.00376 Sulfate + 0.2874 L-Arginine + 0.1298 CTP + 0.2557 L-Glutamine + 0.2097 L-Serine + 0.000223 TPP + 0.003008 Cu2+ + 0.1493 L-Methionine + 0.1401 UTP + 0.004512 Ca2+ + 0.05523 L-Tryptophan + 0.18 L-Phenylalanine + 0.134 L-Tyrosine + 3.1e-05 Malonyl-CoA + 9.8e-05 Succinyl-CoA + 0.08899 L-Cysteine + 0.000223 Tetrahydrofolate + 0.004512 Cl- + 0.4378 L-Leucine + 0.02481 dATP + 0.03327 Putrescine + 0.0921 L-Histidine + 0.000223 5-10-Methylenetetrahydrofolate + 0.2148 L-Proline + 0.2342 L-Asparagine + 0.003008 Co2+ + 0.4119 L-Valine + 0.2465 L-Threonine + 0.000223 10-Formyltetrahydrofolate + 0.000223 Chorismate + 0.000223 Riboflavin + 0.02561 dGTP + 0.007519 Mg + 0.006744 Spermidine + 0.2823 L-Isoleucine + 0.000223 5-Methyltetrahydrofolate + 0.02561 dCTP + 0.02481 TTP + 0.000223 Siroheme + 5.5e-05 Bactoprenyl diphosphate + 0.006767 Fe2+ + 0.006767 fe3 + 0.001345 two linked disacharide tripeptide murein units (uncrosslinked, middle of chain) + 0.000605 two disacharide linked murein units, tripeptide crosslinked tetrapeptide (A2pm->D-ala) (middle of chain) + 0.005381 two linked disacharide tetrapeptide murein units (uncrosslinked, middle of chain) + 0.005448 two disacharide linked murein units, tetrapeptide corsslinked tetrapeptide (A2pm->D-ala) (middle of chain) + 0.000673 three disacharide linked murein units (tetrapeptide crosslinked tetrapeptide (A2pm->D-ala) & tetrapeptide corsslinked tetrapeptide (A2pm->D-ala)) (middle of chain) -> 59.81 ADP + 58.8062 Phosphate + 0.7498 PPi + 59.81 H+ + Biomass | cytosol | - | - | -
rxn00144: 2,3-Diaminopropionate ammonia-lyase | H2O + H+ + 2,3-Diaminopropionate -> 2 NH3 + Pyruvate | cytosol | 4.3.1.15 | - | -
rxn00950: Cystathionine L-homocysteine-lyase (deaminating) | H2O + Cystathionine <-> NH3 + Pyruvate + Homocysteine | cytosol | 4.4.1.8 | - | -
rxn01242: pyruvate:[dihydrolipoyllysine-residue | Pyruvate + H+ + Lipoamide -> CO2 + S-Acetyldihydrolipoamide | cytosol | 1.2.4.1 | - | -
rxn02185: 2-Acetolactate pyruvate-lyase (carboxylating) | TPP + ALCTT <-> Pyruvate + 2-Hydroxyethyl-ThPP | cytosol | 2.2.1.6 | - | -
rxn02650: (2S)-2-{[1-(R)-carboxyethyl]amino}pentanoate dehydrogenase (NAD+, | NADH + Pyruvate + H+ + L-Norvaline -> H2O + NAD + (2S)-2-{[1-(R)-Carboxyethyl]amino}pentanoate | cytosol | 1.5.1.28 | - | -
rxn05938 | CoA + Pyruvate + Oxidizedferredoxin -> CO2 + Acetyl-CoA + H+ + Reducedferredoxin | cytosol | 1.2.7.1 | - | -
rxn01379: Acetyl-CoA:kanamycin-B N6'-acetyltransferase | Acetyl-CoA + Bekanamycin -> CoA + H+ + N6'-Acetylkanamycin-B | cytosol | 2.3.1.82 | - | -
rxn02199: Acetyl-CoA:chloramphenicol O3-acetyltransferase | Acetyl-CoA + Chloramphenicol -> CoA + Chloramphenicol 3-acetate | cytosol | 2.3.1.28 | - | -
rxn05833: Acyl-CoA:acetate CoA-transferase | Acetate + Acyl-CoA <-> Acetyl-CoA + Alkanate | cytosol | 2.8.3.8 | - | -
rxn06124: Acetyl-CoA:D-amino-acid N-acetyltransferase | Acetyl-CoA + D-Amino acid -> CoA + N-Acetyl-D-amino acid | cytosol | 2.3.1.36 | - | -
rxn06673: Acetyl-CoA:carbon-dioxide ligase (ADP-forming) | Acetyl-CoA + Carboxybiotin-carboxyl-carrier protein -> Malonyl-CoA + Holo-[carboxylase] | cytosol | 6.4.1.2 | - | -
rxn06672: biotin-carboxyl-carrier-protein:carbon-dioxide ligase (ADP-forming) | ATP + H2CO3 + Holo-[carboxylase] <-> ADP + Phosphate + H+ + Carboxybiotin-carboxyl-carrier protein | cytosol | 6.3.4.14 | - | -
rxn06824: Acetyl-CoA:S-substituted L-cysteine N-acetyltransferase | Acetyl-CoA + R-S-Alanine -> CoA + Mercapturonate | cytosol | 2.3.1.80 | - | -
rxn08733: Acetyl-CoA:hexanoate-CoA transferase | Acetyl-CoA + Hexanoate <-> Acetate + Hexanoyl-CoA | cytosol | 2.8.3.8 | - | -
rxn09265: Spermidine acetyltransferase (N8) | Acetyl-CoA + Spermidine -> CoA + H+ + N8-Acetylspermidine | cytosol | 2.3.1.57 | - | -
rxn09949: Spermidine acetyltransferase (spermine) | 2 Acetyl-CoA + Spermine -> 2 CoA + 2 H+ + N1,N12-Diacetylspermine | cytosol | 2.3.1.57 | - | -
rxn10434: alpha-ketoglutarate:CoA ligase | Acetyl-CoA + 2-Oxoglutarate -> CoA + H+ + trans-homoaconitate | cytosol | 4.1.3.- | - | -
rxn11984: Acetyl-CoA:histone acetyltransferase | Acetyl-CoA + Histone-L-lysine -> CoA + Acetylhistone | cytosol | 2.3.1.48 | - | -
rxn14279: acetyl-CoA:phosphinothricin N-acetyltransferase | Acetyl-CoA + Phosphinothricin <-> CoA + N-Acetylphinothricin | cytosol | 2.3.1.183 | - | -
rxn05760: L-Glutamate:ferredoxin oxidoreductase (transaminating) | 2 L-Glutamate + Oxidizedferredoxin <-> 2-Oxoglutarate + L-Glutamine + 2 H+ + Reducedferredoxin | cytosol | 1.4.7.1 | - | -
rxn02339: 4-Hydroxy-L-glutamate:2-oxoglutarate aminotransferase | 2-Oxoglutarate + 4-Hydroxy-L-glutamate <-> L-Glutamate + 4-Hydroxy-2-oxoglutarate | cytosol | 2.6.1.23, 2.6.1.1 | - | -
rxn01210: 10-Formyltetrahydrofolate:L-glutamate ligase (ADP-forming) | ATP + L-Glutamate + 10-Formyltetrahydrofolate -> ADP + Phosphate + H+ + 10-Formyl-THF-L-glutamate | cytosol | 6.3.2.12, 6.3.2.17 | - | -
rxn06882: 10-Formyltetrahydrofolyl L-glutamate:L-glutamate gamma-ligase | ATP + L-Glutamate + 10-Formyl-THF-L-glutamate -> ADP + Phosphate + H+ + 10-Formyl-THF-polyglutamate | cytosol | 6.3.2.17 | - | -
rxn02236: Aromatic-amino-acid:2-oxoglutarate aminotransferase | L-Glutamate + Aromatic oxo acid -> 2-Oxoglutarate + 3 H+ + Aromatic amino acid | cytosol | 2.6.1.57 | - | -
rxn05794: Oxalosuccinate:NADP+ oxidoreductase (decarboxylating) | NADPH + CO2 + 2-Oxoglutarate -> NADP + 2 H+ + Oxalosuccinate | cytosol | 1.1.1.42 | - | -
rxn05939: 2-oxoglutarate synthase (rev) | CO2 + H+ + Succinyl-CoA + Reducedferredoxin <-> CoA + 2-Oxoglutarate + Oxidizedferredoxin | cytosol | 1.2.7.3 | - | -
rxn11732 | NADH + 2-Oxoglutarate + H+ -> NAD + 2-Hydroxyglutarate | cytosol | 1.1.1.95 | - | -
rxn05759: Reduced ferredoxin:H+ oxidoreductase | 2 Oxidizedferredoxin + H2 -> 2 H+ + 2 Reducedferredoxin | cytosol | 1.12.7.2 | - | -
rxn05937: Ferredoxin:NADP+ oxidoreductase | NADP + H+ + Reducedferredoxin <-> NADPH + Oxidizedferredoxin | cytosol | 1.18.1.2 | - | -
rxn05940: 2-oxobutanoate:ferredoxin 2-oxidoreductase (CoA-propionylating) | CoA + 2-Oxobutyrate + Oxidizedferredoxin <-> CO2 + H+ + Propionyl-CoA + Reducedferredoxin | cytosol | 1.2.7.1, 1.2.7.2 | - | -
rxn10951: PDH2 | CoA + Pyruvate + FMN + H+ -> CO2 + Acetyl-CoA + FMNH2 | cytosol | 1.2.7.1 | - | -
rxn11007: TMDSf | 5-10-Methylenetetrahydrofolate + dUMP + FMNH2 <-> FMN + Tetrahydrofolate + dTMP | cytosol | 2.1.1.45 | - | -
rxn00685: 5,6,7,8-Tetrahydrofolate:NAD+ oxidoreductase | NAD + Tetrahydrofolate -> NADH + 3 H+ + Folate | cytosol | 1.5.1.3 | - | -
rxn00687: 5,6,7,8-Tetrahydrofolate:NADP+ oxidoreductase | NADP + Tetrahydrofolate -> NADPH + 3 H+ + Folate | cytosol | 1.5.1.3 | - | -
rxn90004 | Pyruvate + dCTP <-> Phosphoenolpyruvate + dCDP | cytosol | 2.7.1.40 | - | -
rxn00411: CTP:pyruvate O2-phosphotransferase | Phosphoenolpyruvate + CDP -> Pyruvate + CTP | cytosol | 2.7.1.40 | - | -
rxn90005 | Pyruvate + TTP <-> Phosphoenolpyruvate + dTDP | cytosol | 2.7.1.40 | - | -
rxn00460: UTP:pyruvate O2-phosphotransferase | UDP + Phosphoenolpyruvate -> Pyruvate + UTP | cytosol | 2.7.1.40 | - | -
rxn00556: UTP:D-fructose-6-phosphate 1-phosphotransferase | UTP + D-fructose-6-phosphate -> UDP + D-fructose-1,6-bisphosphate | cytosol | 2.7.1.11 | - | -
rxn01347: UTP:Sedoheptulose 7-phosphate 1-phosphotransferase | UTP + Sedoheptulose7-phosphate -> UDP + Sedoheptulose 1,7-bisphosphate | cytosol | 2.7.1.11 | - | -
rxn09486: UDP-N-acetylglucosamine diphosphorylase | UTP + N-Acetyl-D-glucosamine1-phosphate <-> PPi + UDP-N-acetyl-D-galactosamine | cytosol | 2.7.7.23 | - | -
rxn09340: UDP-N-acetyl-D-galactosamine pyrophosphohydrolase (periplasm) | H2O + UDP-N-acetyl-D-galactosamine -> UMP + N-Acetyl-D-galactosamine 1-phosphate | cytosol | 3.6.1.45 | - | -
rxn03902: UDPMurAc(oyl-L-Ala-D-gamma-Glu-L-Lys-D-Ala-D-Ala):undecaprenyl- | Undecaprenylphosphate + UDP-N-acetylmuramoyl-L-alanyl-D-glutamyl-L-lysyl-D-alanyl-D-alanine <-> UMP + N-acetylmuramoyl-L-alanyl-D-glutamyl-L-lysyl-D-alanyl-D-alanine-diphosphoundecaprenol | cytosol | 2.7.8.13 | - | -
rxn03405: UDP-N-acetylglucosamine-N-acetylmuramyl-(pentapeptide)pyrophosphoryl-undecaprenol N-acetylglucosamine transferase | UDP-N-acetylglucosamine + N-acetylmuramoyl-L-alanyl-D-glutamyl-L-lysyl-D-alanyl-D-alanine-diphosphoundecaprenol <-> UDP + Undecaprenyl-diphospho-N-acetylmuramoyl-(N-acetylglucosamine)-L-alanyl-D-glutamyl-L-lysyl-D-alanyl-D-alanine | cytosol | 2.4.1.227 | - | -
rxn03406: Undecaprenyl-diphospho-N-acetylmuramoyl-(N-acetylglucosamine)- | ATP + NH3 + Undecaprenyl-diphospho-N-acetylmuramoyl-(N-acetylglucosamine)-L-alanyl-D-glutamyl-L-lysyl-D-alanyl-D-alanine -> ADP + Phosphate + H+ + Undecaprenyl-diphospho-N-acetylmuramoyl-(N-acetylglucosamine)-L-alanyl-D-glutaminyl-L-lysyl-D-alanyl-D-alanine | cytosol | 6.3.1.2 | - | -
rxn00517: ITP:pyruvate O2-phosphotransferase | Phosphoenolpyruvate + IDP -> Pyruvate + ITP | cytosol | 2.7.1.40 | - | -
rxn00518: ITP:D-hexose 6-phosphotransferase | D-Glucose + ITP -> D-glucose-6-phosphate + IDP | cytosol | 2.7.1.1 | - | -
rxn00558: D-Glucose-6-phosphate ketol-isomerase | D-glucose-6-phosphate <-> D-fructose-6-phosphate | cytosol | 5.3.1.9 | - | -
rxn00554: CTP:D-fructose-6-phosphate 1-phosphotransferase | CTP + D-fructose-6-phosphate -> CDP + D-fructose-1,6-bisphosphate | cytosol | 2.7.1.11 | - | -
rxn00557: ITP:D-fructose-6-phosphate 1-phosphotransferase | ITP + D-fructose-6-phosphate -> IDP + D-fructose-1,6-bisphosphate | cytosol | 2.7.1.11 | - | -
rxn02043: ITP:D-hexose 6-phosphotransferase | ITP + D-Hexose <-> IDP + D-Hexose 6-phosphate | cytosol | 2.7.1.1 | - | -
rxn08067: adentylate kinase (ITP) | AMP + ITP <-> ADP + IDP | cytosol | 2.7.4.3 | - | -
rxn00559: D-Mannose-6-phosphate ketol-isomerase | D-mannose-6-phosphate <-> D-fructose-6-phosphate | cytosol | 5.3.1.8 | - | -
rxn00635: ITP:D-hexose 6-phosphotransferase | ITP + D-Fructose -> D-fructose-6-phosphate + IDP | cytosol | 2.7.1.1 | - | -
rxn00976: ITP:D-hexose 6-phosphotransferase | ITP + D-Mannose -> IDP + D-mannose-6-phosphate | cytosol | 2.7.1.1 | - | -
rxn01348: ITP:Sedoheptulose 7-phosphate 1-phosphotransferase | ITP + Sedoheptulose7-phosphate -> IDP + Sedoheptulose 1,7-bisphosphate | cytosol | 2.7.1.11 | - | -
rxn01442: ITP:D-hexose 6-phosphotransferase | ITP + GLUM -> IDP + D-Glucosamine phosphate | cytosol | 2.7.1.1 | - | -
rxn02059: ITP:D-hexose 6-phosphotransferase | ITP + Sorbitol -> IDP + Sorbitol 6-phosphate | cytosol | 2.7.1.1 | - | -
rxn01346: CTP:Sedoheptulose 7-phosphate 1-phosphotransferase | CTP + Sedoheptulose7-phosphate -> CDP + Sedoheptulose 1,7-bisphosphate | cytosol | 2.7.1.11 | - | -
rxn08306: CDP-diacylglycerol synthetase (n-C12:0) | CTP + 1,2-didodecanoyl-sn-glycerol 3-phosphate <-> PPi + CDP-1,2-didodecanoylglycerol | cytosol | 2.7.7.41 | - | -
rxn09108: Phosphatidylglycerol synthase (n-C12:0) | Glycerol-3-phosphate + CDP-1,2-didodecanoylglycerol <-> CMP + Phosphatidylglycerophosphate didodecanoyl | cytosol | 2.7.8.5 | - | -
rxn08307: CDP-diacylglycerol synthetase (n-C14:0) | CTP + 1,2-ditetradecanoyl-sn-glycerol 3-phosphate <-> PPi + CDP-1,2-ditetradecanoylglycerol | cytosol | 2.7.7.41 | - | -
rxn09109: Phosphatidylglycerol synthase (n-C14:0) | Glycerol-3-phosphate + CDP-1,2-ditetradecanoylglycerol <-> CMP + Phosphatidylglycerophosphate ditetradecanoyl | cytosol | 2.7.8.5 | - | -
rxn08308: CDP-diacylglycerol synthetase (n-C14:1) | CTP + 1,2-ditetradec-7-enoyl-sn-glycerol 3-phosphate <-> PPi + CDP-1,2-ditetradec-7-enoylglycerol | cytosol | 2.7.7.41 | - | -
rxn09110: Phosphatidylglycerol synthase (n-C14:1) | Glycerol-3-phosphate + CDP-1,2-ditetradec-7-enoylglycerol <-> CMP + Phosphatidylglycerophosphate ditetradec-7-enoyl | cytosol | 2.7.8.5 | - | -
rxn08309: CDP-diacylglycerol synthetase (n-C16:0) | CTP + 1,2-dihexadecanoyl-sn-glycerol 3-phosphate <-> PPi + CDP-1,2-dihexadecanoylglycerol | cytosol | 2.7.7.41 | - | -
rxn09111: Phosphatidylglycerol synthase (n-C16:0) | Glycerol-3-phosphate + CDP-1,2-dihexadecanoylglycerol -> CMP + Phosphatidylglycerophosphate dihexadecanoyl | cytosol | 2.7.8.5 | - | -
rxn08310: CDP-diacylglycerol synthetase (n-C16:1) | CTP + 1,2-dihexadec-9-enoyl-sn-glycerol 3-phosphate <-> PPi + CDP-1,2-dihexadec-9-enoylglycerol | cytosol | 2.7.7.41 | - | -
rxn09112: Phosphatidylglycerol synthase (n-C16:1) | Glycerol-3-phosphate + CDP-1,2-dihexadec-9-enoylglycerol <-> CMP + Phosphatidylglycerophosphate dihexadec-9-enoyl | cytosol | 2.7.8.5 | - | -
rxn08311: CDP-diacylglycerol synthetase (n-C18:0) | CTP + 1,2-dioctadecanoyl-sn-glycerol 3-phosphate <-> PPi + CDP-1,2-dioctadecanoylglycerol | cytosol | 2.7.7.41 | - | -
rxn09113: Phosphatidylglycerol synthase (n-C18:0) | Glycerol-3-phosphate + CDP-1,2-dioctadecanoylglycerol <-> CMP + Phosphatidylglycerophosphate dioctadecanoyl | cytosol | 2.7.8.5 | - | -
rxn08312: CDP-diacylglycerol synthetase (n-C18:1) | CTP + 1,2-dioctadec-11-enoyl-sn-glycerol 3-phosphate <-> PPi + CDP-1,2-dioctadec-11-enoylglycerol | cytosol | 2.7.7.41 | - | -
rxn09114: Phosphatidylglycerol synthase (n-C18:1) | Glycerol-3-phosphate + CDP-1,2-dioctadec-11-enoylglycerol <-> CMP + Phosphatidylglycerophosphate dioctadec-11-enoyl | cytosol | 2.7.8.5 | - | -
rxn09237: ribonucleoside-triphosphate reductase (CTP) (flavodoxin) | CTP + flavodoxin (reduced) <-> H2O + dCTP + flavodoxin (oxidized) | cytosol | - | - | -
rxn08519: flavodoxin reductase (NADPH) | NADPH + H+ + flavodoxin (oxidized) <-> NADP + flavodoxin (reduced) | cytosol | 1.18.1.2 | - | -
rxn09235: ribonucleoside-triphosphate reductase (ATP) (flavodoxin) | ATP + flavodoxin (reduced) <-> H2O + dATP + flavodoxin (oxidized) | cytosol | - | - | -
rxn90003 | H+ + dATP + 3-Phosphoglycerate <-> dADP + 1,3-Bisphospho-D-glycerate | cytosol | 2.7.2.3 | - | -
rxn01103: 3-Phospho-D-glyceroyl phosphate phosphohydrolase | H2O + 1,3-Bisphospho-D-glycerate -> Phosphate + 2 H+ + 3-Phosphoglycerate | cytosol | 3.6.1.7 | - | -
rxn90002 | H+ + 3-Phosphoglycerate + dGTP <-> 1,3-Bisphospho-D-glycerate + dGDP | cytosol | 2.7.2.3 | - | -
rxn10003: phosphopantothenate-cysteine ligase | CTP + L-Cysteine + 4-phosphopantothenate -> Phosphate + H+ + CDP + (R)-4'-Phosphopantothenoyl-L-cysteine | cytosol | 6.3.2.5 | - | -
rxn10220: isoheptadecanoyl-phosphatidate cytidylyltransferase | CTP + 1,2-diisoheptadecanoyl-sn-glycerol 3-phosphate <-> PPi + CDP-1,2-diisoheptadecanoylglycerol | cytosol | 2.7.7.41 | - | -
rxn10259: isoheptadecanoyl-CDPdiacylglycerol:sn-glycerol-3-phosphate 3-phosphatidyltransferase | Glycerol-3-phosphate + CDP-1,2-diisoheptadecanoylglycerol -> CMP + Diisoheptadecanoylphosphatidylglycerophosphate | cytosol | 2.7.8.5 | - | -
rxn10221: anteisoheptadecanoyl-phosphatidate cytidylyltransferase | CTP + 1,2-dianteisoheptadecanoyl-sn-glycerol 3-phosphate <-> PPi + CDP-1,2-dianteisoheptadecanoylglycerol | cytosol | 2.7.7.41 | - | -
rxn10260: anteisoheptadecanoyl-CDPdiacylglycerol:sn-glycerol-3-phosphate 3-phosphatidyltransferase | Glycerol-3-phosphate + CDP-1,2-dianteisoheptadecanoylglycerol -> CMP + Dianteisoheptadecanoylphosphatidylglycerophosphate | cytosol | 2.7.8.5 | - | -
rxn10222: isotetradecanoyl-phosphatidate cytidylyltransferase | CTP + 1,2-diisotetradecanoyl-sn-glycerol 3-phosphate <-> PPi + CDP-1,2-diisotetradecanoylglycerol | cytosol | 2.7.7.41 | - | -
rxn10261: isotetradecanoyl-CDPdiacylglycerol:sn-glycerol-3-phosphate 3-phosphatidyltransferase | Glycerol-3-phosphate + CDP-1,2-diisotetradecanoylglycerol -> CMP + Diisotetradecanoylphosphatidylglycerophosphate | cytosol | 2.7.8.5 | - | -
rxn10223: isopentadecanoyl-phosphatidate cytidylyltransferase | CTP + 1,2-diisopentadecanoyl-sn-glycerol 3-phosphate <-> PPi + CDP-1,2-diisopentadecanoylglycerol | cytosol | 2.7.7.41 | - | -
rxn10262: isopentadecanoyl-CDPdiacylglycerol:sn-glycerol-3-phosphate 3-phosphatidyltransferase | Glycerol-3-phosphate + CDP-1,2-diisopentadecanoylglycerol -> CMP + Diisopentadecanoylphosphatidylglycerophosphate | cytosol | 2.7.8.5 | - | -
rxn10224: anteisopentadecanoyl-phosphatidate cytidylyltransferase | CTP + 1,2-dianteisopentadecanoyl-sn-glycerol 3-phosphate <-> PPi + CDP-1,2-dianteisopentadecanoylglycerol | cytosol | 2.7.7.41 | - | -
rxn10263: anteisopentadecanoyl-CDPdiacylglycerol:sn-glycerol-3-phosphate 3-phosphatidyltransferase | Glycerol-3-phosphate + CDP-1,2-dianteisopentadecanoylglycerol -> CMP + Dianteisopentadecanoylphosphatidylglycerophosphate | cytosol | 2.7.8.5 | - | -
rxn10225: isohexadecanoyl-phosphatidate cytidylyltransferase | CTP + 1,2-diisohexadecanoyl-sn-glycerol 3-phosphate <-> PPi + CDP-1,2-diisohexadecanoylglycerol | cytosol | 2.7.7.41 | - | -
rxn10264: isohexadecanoyl-CDPdiacylglycerol:sn-glycerol-3-phosphate 3-phosphatidyltransferase | Glycerol-3-phosphate + CDP-1,2-diisohexadecanoylglycerol -> CMP + Diisohexadecanoylphosphatidylglycerophosphate | cytosol | 2.7.8.5 | - | -
rxn03194: (S)-2-Aceto-2-hydroxybutanoate pyruvate-lyase (carboxylating) | 2-Oxobutyrate + 2-Hydroxyethyl-ThPP -> TPP + 2-Aceto-2-hydroxybutanoate | cytosol | 2.2.1.6 | - | -
rxn04676: D-xylulose-5-phosphate:thiamin diphosphate | TPP + D-Xylulose5-phosphate <-> Glyceraldehyde3-phosphate + 2-(1,2-Dihydroxyethyl)-TPP | cytosol | 2.2.1.1, 2.2.1.3 | - | -
rxn04678: D-Sedoheptulose-7-phosphate:thiamin diphosphate | TPP + Sedoheptulose7-phosphate <-> ribose-5-phosphate + 2-(1,2-Dihydroxyethyl)-TPP | cytosol | 2.2.1.1 | - | -
rxn00547: ATP:D-fructose 6-phosphotransferase | ATP + D-Fructose -> ADP + D-fructose-6-phosphate | cytosol | 2.7.1.1, 2.7.1.4 | - | -
rxn00585: trans-1,2-dihydrobenzene-1,2-diol:NADP+ oxidoreductase | NADP + trans-1,2-Dihydrobenzene-1,2-diol -> NADPH + H+ + Catechol | cytosol | 1.3.1.20 | - | -
rxn00608: 6-Phospho-beta-D-glucosyl-(1,4)-D-gluxose glucohydrolase | H2O + cellobiose 6-phoshate -> D-Glucose + D-glucose-6-phosphate | cytosol | 3.2.1.86 | - | -
rxn09502: Glucokinase | ATP + D-Glucose -> ADP + beta-D-Glucose 6-phosphate | cytosol | 2.7.1.2 | - | -
rxn00622: Glycerophosphodiester glycerophosphohydrolase | H2O + Glycerophosphodiester -> Alcohol + Glycerol-3-phosphate | cytosol | 3.1.4.46 | - | -
rxn12013: thiol-containing-reductant:hydroperoxide oxidoreductase | H2O + Alcohol + R-S-S-R -> 2 RSH + ROOH | cytosol | 1.11.1.15 | - | -
rxn07199: thiol-containing-reductant:hydroperoxide oxidoreductase | 2 RSH + ROOH <-> H2O + ROH + R-S-S-R | cytosol | 1.11.1.15 | - | -
rxn05269: G3POA_BS | Glycerol-3-phosphate + 0.1 Palmitoyl-CoA + 0.03 strcoa + 0.03 Myristoyl-CoA + 0.07 fa11coa + 0.17 fa12coa + 0.01 fa1coa + 0.2 fa3coa + 0.34 fa4coa + 0.05 fa6coa <-> CoA + 0.01 1ag3p_BS | cytosol | 2.3.1.15 | - | -
rxn10410: glycerol-3-phosphate O-acyltransferase | Glycerol-3-phosphate + 0.1 Palmitoyl-CoA + 0.03 strcoa + 0.03 Myristoyl-CoA + 0.07 Iso-C17:0 CoA + 0.17 Anteiso-C17:0 CoA + 0.01 Iso-C14:0 CoA + 0.2 Iso-C15:0 CoA + 0.34 Anteiso-C15:0 CoA + 0.05 Iso-C16:0 CoA <-> CoA + 0.01 1ag3p_BS | cytosol | 2.3.1.15 | - | -
rxn08546: glycerol-3-phosphate acyltransferase (C12:0) | Glycerol-3-phosphate + Dodecanoyl-ACP -> ACP + 1-dodecanoyl-sn-glycerol 3-phosphate | cytosol | 2.3.1.15 | - | -
rxn05457: tetradecanoyl-ACP:[acyl-carrier-protein] transferase | CoA + Myristoyl-ACP <-> Myristoyl-CoA + ACP | cytosol | 2.3.1.1 | - | -
rxn10203: myristoyl-glycerol-3-phosphate O-acyltransferase | Glycerol-3-phosphate + Myristoyl-CoA -> CoA + 1-tetradecanoyl-sn-glycerol 3-phosphate | cytosol | 2.3.1.15 | - | -
rxn08084: 1-tetradecanoyl-sn-glycerol 3-phosphate O-acyltransferase (n-C14:0) | Myristoyl-ACP + 1-tetradecanoyl-sn-glycerol 3-phosphate -> ACP + 1,2-ditetradecanoyl-sn-glycerol 3-phosphate | cytosol | 2.3.1.51 | - | -
rxn08014: acyl-[acyl-carrier-protein] synthetase (n-C14:0) | ATP + H+ + Myristic acid + ACP <-> PPi + AMP + Myristoyl-ACP | cytosol | 6.2.1.20 | - | -
rxn08547: glycerol-3-phosphate acyltransferase (C14:0) | Glycerol-3-phosphate + Myristoyl-ACP -> ACP + 1-tetradecanoyl-sn-glycerol 3-phosphate | cytosol | 2.3.1.15 | - | -
rxn08015: acyl-[acyl-carrier-protein] synthetase  (n-C14:1) | ATP + H+ + ACP + tetradecenoate <-> PPi + AMP + Tetradecenoyl-ACP | cytosol | 6.2.1.20 | - | -
rxn08085: 1-tetradec-7-enoyl-sn-glycerol 3-phosphate O-acyltransferase (n-C14:1) | Tetradecenoyl-ACP + 1-tetradec-7-enoyl-sn-glycerol 3-phosphate <-> ACP + 1,2-ditetradec-7-enoyl-sn-glycerol 3-phosphate | cytosol | 2.3.1.51 | - | -
rxn08016: acyl-[acyl-carrier-protein] synthetase  (n-C16:0) | ATP + H+ + Palmitate + ACP <-> PPi + AMP + Palmitoyl-ACP | cytosol | 6.2.1.20 | - | -
rxn08086: 1-hexadecanoyl-sn-glycerol 3-phosphate O-acyltransferase (n-C16:0) | Palmitoyl-ACP + 1-hexadecanoyl-sn-glycerol 3-phosphate -> ACP + 1,2-dihexadecanoyl-sn-glycerol 3-phosphate | cytosol | 2.3.1.51 | - | -
rxn08017: acyl-[acyl-carrier-protein] synthetase  (n-C16:1) | ATP + H+ + ACP + hexadecenoate <-> PPi + AMP + Hexadecenoyl-ACP | cytosol | 6.2.1.20 | - | -
rxn08087: 1-hexadec-7-enoyl-sn-glycerol 3-phosphate O-acyltransferase (n-C16:1) | Hexadecenoyl-ACP + 1-hexadec-9-enoyl-sn-glycerol 3-phosphate -> ACP + 1,2-dihexadec-9-enoyl-sn-glycerol 3-phosphate | cytosol | 2.3.1.51 | - | -
rxn08018: acyl-[acyl-carrier-protein] synthetase  (n-C18:1) | ATP + H+ + ACP + octadecenoate -> PPi + AMP + Octadecenoyl-ACP | cytosol | 6.2.1.20 | - | -
rxn08089: 1-octadec-7-enoyl-sn-glycerol 3-phosphate O-acyltransferase (n-C18:1) | Octadecenoyl-ACP + 1-octadec-11-enoyl-sn-glycerol 3-phosphate <-> ACP + 1,2-dioctadec-11-enoyl-sn-glycerol 3-phosphate | cytosol | 2.3.1.51 | - | -
rxn08020: acyl-[acyl-carrier-protein] synthetase  (n-C12:0) | ATP + H+ + ddca + ACP <-> PPi + AMP + Dodecanoyl-ACP | cytosol | 6.2.1.20 | - | -
rxn08083: 1-tetradecanoyl-sn-glycerol 3-phosphate O-acyltransferase (n-C12:0) | Dodecanoyl-ACP + 1-dodecanoyl-sn-glycerol 3-phosphate -> ACP + 1,2-didodecanoyl-sn-glycerol 3-phosphate | cytosol | 2.3.1.51 | - | -
rxn08022: acyl-[acyl-carrier-protein] synthetase  (n-C8:0) | ATP + H+ + octanoate + ACP <-> PPi + AMP + Octanoyl-ACP | cytosol | 6.2.1.20 | - | -
rxn08548: glycerol-3-phosphate acyltransferase (C14:1) | Glycerol-3-phosphate + Tetradecenoyl-ACP <-> ACP + 1-tetradec-7-enoyl-sn-glycerol 3-phosphate | cytosol | 2.3.1.15 | - | -
rxn08552: glycerol-3-phosphate acyltransferase (C18:1) | Glycerol-3-phosphate + Octadecenoyl-ACP <-> ACP + 1-octadec-11-enoyl-sn-glycerol 3-phosphate | cytosol | 2.3.1.15 | - | -
rxn08802: Lysophospholipase L1 (2-acylglycerophosphotidate, n-C18:1) (periplasm) | H2O + 1-octadec-11-enoyl-sn-glycerol 3-phosphate -> H+ + Glycerol-3-phosphate + octadecenoate | cytosol | 3.1.1.5 | - | -
rxn08549: glycerol-3-phosphate acyltransferase (C16:0) | Glycerol-3-phosphate + Palmitoyl-ACP -> ACP + 1-hexadecanoyl-sn-glycerol 3-phosphate | cytosol | 2.3.1.15 | - | -
rxn08799: Lysophospholipase L1 (2-acylglycerophosphotidate, n-C16:0) (periplasm) | H2O + 1-hexadecanoyl-sn-glycerol 3-phosphate -> H+ + Glycerol-3-phosphate + Palmitate | cytosol | 3.1.1.5 | - | -
rxn08550: glycerol-3-phosphate acyltransferase (C16:1) | Glycerol-3-phosphate + Hexadecenoyl-ACP -> ACP + 1-hexadec-9-enoyl-sn-glycerol 3-phosphate | cytosol | 2.3.1.15 | - | -
rxn08800: Lysophospholipase L1 (2-acylglycerophosphotidate, n-C16:1) (periplasm) | H2O + 1-hexadec-9-enoyl-sn-glycerol 3-phosphate -> H+ + Glycerol-3-phosphate + hexadecenoate | cytosol | 3.1.1.5 | - | -
rxn08551: glycerol-3-phosphate acyltransferase (C18:0) | Glycerol-3-phosphate + Octadecanoyl-ACP -> ACP + 1-octadecanoyl-sn-glycerol 3-phosphate | cytosol | 2.3.1.15 | - | -
rxn08088: 1-octadecanoyl-sn-glycerol 3-phosphate O-acyltransferase (n-C18:0) | Octadecanoyl-ACP + 1-octadecanoyl-sn-glycerol 3-phosphate -> ACP + 1,2-dioctadecanoyl-sn-glycerol 3-phosphate | cytosol | 2.3.1.51 | - | -
rxn08801: Lysophospholipase L1 (2-acylglycerophosphotidate, n-C18:0) (periplasm) | H2O + 1-octadecanoyl-sn-glycerol 3-phosphate -> H+ + Glycerol-3-phosphate + ocdca | cytosol | 3.1.1.5 | - | -
rxn10202: palmitoyl-glycerol-3-phosphate O-acyltransferase | Glycerol-3-phosphate + Palmitoyl-CoA -> CoA + 1-hexadecanoyl-sn-glycerol 3-phosphate | cytosol | 2.3.1.15 | - | -
rxn10211: palmitoyl-1-acylglycerol-3-phosphate O-acyltransferase | Palmitoyl-CoA + 1-hexadecanoyl-sn-glycerol 3-phosphate -> CoA + 1,2-dihexadecanoyl-sn-glycerol 3-phosphate | cytosol | 2.3.1.51 | - | -
rxn10205: isoheptadecanoyl-glycerol-3-phosphate O-acyltransferase | Glycerol-3-phosphate + fa11coa -> CoA + 1-isoheptadecanoyl-sn-glycerol 3-phosphate | cytosol | 2.3.1.15 | - | -
rxn10214: isoheptadecanoyl-1-acylglycerol-3-phosphate O-acyltransferase | fa11coa + 1-isoheptadecanoyl-sn-glycerol 3-phosphate -> CoA + 1,2-diisoheptadecanoyl-sn-glycerol 3-phosphate | cytosol | 2.3.1.51 | - | -
rxn10206: anteisoheptadecanoyl-glycerol-3-phosphate O-acyltransferase | Glycerol-3-phosphate + fa12coa -> CoA + 1-anteisoheptadecanoyl-sn-glycerol 3-phosphate | cytosol | 2.3.1.15 | - | -
rxn10215: anteisoheptadecanoyl-1-acylglycerol-3-phosphate O-acyltransferase | fa12coa + 1-anteisoheptadecanoyl-sn-glycerol 3-phosphate -> CoA + 1,2-dianteisoheptadecanoyl-sn-glycerol 3-phosphate | cytosol | 2.3.1.51 | - | -
rxn10207: isotetradecanoyl-glycerol-3-phosphate O-acyltransferase | Glycerol-3-phosphate + fa1coa -> CoA + 1-isotetradecanoyl-sn-glycerol 3-phosphate | cytosol | 2.3.1.15 | - | -
rxn10216: isotetradecanoyl-1-acylglycerol-3-phosphate O-acyltransferase | fa1coa + 1-isotetradecanoyl-sn-glycerol 3-phosphate -> CoA + 1,2-diisotetradecanoyl-sn-glycerol 3-phosphate | cytosol | 2.3.1.51 | - | -
rxn10208: isopentadecanoyl-glycerol-3-phosphate O-acyltransferase | Glycerol-3-phosphate + fa3coa -> CoA + 1-isopentadecanoyl-sn-glycerol 3-phosphate | cytosol | 2.3.1.15 | - | -
rxn10217: isopentadecanoyl-1-acylglycerol-3-phosphate O-acyltransferase | fa3coa + 1-isopentadecanoyl-sn-glycerol 3-phosphate -> CoA + 1,2-diisopentadecanoyl-sn-glycerol 3-phosphate | cytosol | 2.3.1.51 | - | -